One subsystem of AGORA2 Enterococcus faecalis TX0309A, a genome-scale metabolic model of Enterococcus faecalis TX0309A, version 2.01: 15 reactions and 26 genes.

- D-ribulose 5-phosphate(2-) <=> D-Arabinose 5-phosphate in the cytosol. arabinose-5-phosphate isomerase (EC 5.3.1.13), encoded by HMPREF9506_RS07445 or HMPREF9506_RS13395.
- D-Arabinonate <=> 2-Dehydro-3-deoxy-D-xylonate + H2O in the cytosol. D-Arabinonate hydro-lyase, encoded by WP_002361446.1.
- L-arabinitol + NADP+ <=> L-arabinose + H+ + NADPH in the cytosol. L-arabinitol:NADP oxidoreductase (EC 1.1.1.21), encoded by HMPREF9506_RS05160 or HMPREF9506_RS11090.
- L-arabinose <=> L-Ribulose in the cytosol. L-arabinose isomerase (EC 5.3.1.4), encoded by WP_002379715.1 or HMPREF9506_RS03970.
- 2-Deoxy-D-gluconate + NAD+ <=> 3-Dehydro-2-deoxy-D-gluconate + H+ + NADH in the cytosol. 2-deoxy-D-gluconate 3-dehydrogenase, encoded by HMPREF9506_RS07440 or HMPREF9506_RS13390.
- D-gluconate + NAD+ <=> 5-Dehydro-D-gluconate + H+ + NADH in the cytosol. D-Gluconate:NAD+ 5-oxidoreductase, encoded by WP_002359838.1 or WP_002362994.1.
- ATP + D-Galacturonate <=> ADP + D-Galacturonate 1-phosphate in the cytosol. ATP:D-galacturonate 1-phosphotransferase, encoded by WP_002355702.1.
- D-Mannonate => 2-Dehydro-3-deoxy-D-gluconate + H2O in the cytosol. D-mannonate hydrolyase (EC 4.2.1.8), encoded by WP_002388613.1 or HMPREF9506_RS12470.
- 2-Dehydro-3-deoxy-D-gluconate + ATP => 2-Dehydro-3-deoxy-D-gluconate 6-phosphate + ADP + H+ in the cytosol. 2-dehydro-3-deoxygluconokinase (EC 2.7.1.178, 2.7.1.45), encoded by (HMPREF9506_RS07450 or HMPREF9506_RS13400) or HMPREF9506_RS17230.
- 2-Dehydro-3-deoxy-D-gluconate + NAD+ <=> 2,5-Diketo-3-deoxy-D-gluconate + H+ + NADH in the cytosol. 2-deoxy-D-gluconate 3-dehydrogenase, encoded by HMPREF9506_RS07440 or HMPREF9506_RS13390.
- L-Ribulose 5-phosphate <=> L-Xylulose 5-phosphate in the cytosol. L-ribulose-5-phosphate 3-epimerase (EC 5.1.3.22, 5.-.-.-), encoded by 749503.3.1707_38.peg.
- L-Ribulose 5-phosphate <=> D-xylulose 5-phosphate(2-) in the cytosol. L-ribulose-phosphate 4-epimerase (EC 5.1.3.4), encoded by WP_002386622.1 or HMPREF9506_RS05190.
- ATP + L-xylulose <=> ADP + H+ + L-Xylulose 1-phosphate in the cytosol. Rhamnulokinase (EC 2.7.1.5), encoded by HMPREF9506_RS07410 or WP_002387674.1.
- UDPglucose <=> H2O + UDP-4-dehydro-6-deoxy-D-glucose in the cytosol. UDP-glucose 4,6-hydro-lyase (UDP-4-dehydro-6-deoxy-D-glucose-forming), encoded by WP_002388613.1 or HMPREF9506_RS12470.
- aldehydo-D-xylose <=> D-xylulose in the cytosol. xylose isomerase (EC 5.3.1.5), encoded by (HMPREF9506_RS06900 or WP_002358555.1) or (WP_002357685.1 or HMPREF9506_RS19125).

Genes: HMPREF9506_RS07445, HMPREF9506_RS13395, WP_002361446.1, HMPREF9506_RS05160, HMPREF9506_RS11090, WP_002379715.1, HMPREF9506_RS03970, HMPREF9506_RS07450, HMPREF9506_RS13400, HMPREF9506_RS17230, HMPREF9506_RS07440, HMPREF9506_RS13390, WP_002359838.1, WP_002362994.1, WP_002355702.1, WP_002388613.1, HMPREF9506_RS12470, 749503.3.1707_38.peg, WP_002386622.1, HMPREF9506_RS05190, HMPREF9506_RS07410, WP_002387674.1, HMPREF9506_RS06900, WP_002358555.1, WP_002357685.1, HMPREF9506_RS19125

Subsystem: Pentose and glucuronate interconversions